iPAU1129 (draeger-lab/SBMLsqueezer), a genome-scale metabolic model of Pseudomonas aeruginosa UCBPP-PA14: subsystems with one or two reactions

Ascorbate and aldarate metabolism
1. D-Glucuronolactone:NAD+ oxidoreductase, EC 1.2.1.3
   NAD + 2 H2O + Glucurone <=> NADH + 3 H+ + D-Glucarate  (cytoplasm)
   Genes: (PA14_38840) or (PA14_70140) or (PA14_51050) or (PA14_64740)

Benzoate degradation via CoA ligation
1. Benzoate dioxygenase (complex), EC 1.14.12.10
   NADH + H+ + O2 + Benzoate => NAD + cis-1,2-dihydroxybenzoate  (cytoplasm)
   Genes: PA14_32080 and PA14_32100 and PA14_32110

Pentose and glucuronate interconversions
1. 2-deoxy-D-gluconate 3-dehydrogenase, EC 1.1.1.125
   NAD + 2-Deoxy-D-gluconate <=> NADH + H+ + 3-Dehydro-2-deoxy-D-gluconate  (cytoplasm)
   Genes: PA14_26650 or PA14_10890 or PA14_11130 or PA14_20270
2. xylulokinase, EC 2.7.1.17
   ATP + D-Lyxulose <=> ADP + D-Xylulose5-phosphate  (cytoplasm)
   Genes: PA14_24960 or PA14_34350

Methane metabolism
1. aldehyde dehydrogenase (formaldehyde, NAD), EC 1.2.1.46
   NAD + H2O + Formaldehyde => NADH + 2 H+ + Formate  (cytoplasm)
   Genes: PA14_71560

Phosphonate and phosphinate metabolism
1. (2-Aminoethyl)phosphonate:pyruvate aminotransferase, EC 2.6.1.37
   Pyruvate + Ciliatine <=> L-Alanine + Phosphonoacetaldehyde  (cytoplasm)
   Genes: PA14_47300
2. 2-phosphonoacetaldehyde hydrolase, EC 3.11.1.1
   H2O + Phosphonoacetaldehyde => Phosphate + Acetaldehyde  (cytoplasm)
   Genes: PA14_47280

Selenoamino acid metabolism
1. Selenophosphate synthase, EC 2.7.9.3
   H2O + ATP + Selenide <=> 2 H+ + Phosphate + AMP + Selenophosphate  (cytoplasm)
   Genes: PA14_43280

Carbohydrate Metabolism
1. beta-D-Glucoside glucohydrolase, EC 3.2.1.21, 3.2.1.74
   H2O + CELB => 2 D-Glucose  (cytoplasm)
   Genes: PA14_42230

Terpenoid backbone biosynthesis
1. undecaprenyl-diphosphate synthase, EC 2.5.1.-, 2.5.1.31
   Isopentenyldiphosphate + all trans Decaprenyl diphosphate => PPi + Bactoprenyl diphosphate  (cytoplasm)
   Genes: PA14_17110

Penicillin and cephalosporin biosynthesis
1. beta-lactamase, EC 3.5.2.6
   H2O + Penam => H+ + Penicilloic acid  (cytoplasm)
   Genes: PA14_10790

Aminobenzoate degradation
1. benzoylformate decarboxylase, EC 4.1.1.7
   H+ + Benzoylformate => CO2 + Benzaldehyde  (cytoplasm)
   Genes: PA14_64770

Metabolism of terpenoids and polyketides
1. glucose-1-phosphate thymidylyltransferase, EC 2.7.7.24, 2.7.7.33
   Glucose-1-phosphate + TTP <=> PPi + dTDPglucose  (cytoplasm)
   Genes: PA14_68200

Biomass
1. P. aeruginosa PA14 biomass
   59.81 H2O + 0.19864 L-Aspartate + 0.0001 Ubiquinol-9 + 59.81 ATP + 0.037574 L-Cysteine + 0.22687 L-Glutamate + 0.16033 L-Glutamine + 0.18965 L-Proline + 0.0001 5-10-Methylenetetrahydrofolate + 0.076901 L-Methionine + 0.15583 L-Isoleucine + 0.25557 L-Valine + 0.081188 L-Histidine + 0.10146 AMP + 0.15734 L-Threonine + 0.56945 Putrescine + 0.28443 L-Arginine + 0.46321 L-Leucine + 0.012557 Phosphatidylglycerol dihexadecanoyl + 0.00042166 Phosphatidylglycerol dioctadecanoyl + 0.025523 Pseudomonas aeruginosa Lipid A + 0.20723 L-Serine + 0.055748 L-Tryptophan + 0.098829 L-Asparagine + 0.13212 L-Phenylalanine + 0.43461 L-Alanine + 0.31256 Glycine + 0.0078591 cardiolipin tetrahexadecanoyl + 0.0037982 Phosphatidylglycerol dihexadec-9-enoyl + 0.0041649 cardiolipin tetrahexadec-9-enoyl + 0.00037815 cardiolipin tetraoctadecanoyl + 0.011557 Phosphatidylglycerol dioctadec-11-enoyl + 0.011889 cardiolipin tetraoctadec-11-enoyl + 0.094418 L-Tyrosine + 0.10776 L-Lysine + 0.19949 CMP + 0.10137 UMP + 0.053367 Peptidoglycan polymer (n subunits) + 0.015972 dTMP + 0.0001 Heme + 2.5e-05 Glycogen + 0.031422 dCMP + 0.015972 dAMP + 0.031422 dGMP + 0.19942 GMP + 0.047824 phosphatidylethanolamine dihexadecanoyl + 0.020287 phosphatidylethanolamine dihexadec-9enoyl + 0.0020692 phosphatidylethanolamine dioctadecanoyl + 0.068198 phosphatidylethanolamine dioctadec-11-enoyl + 0.00097843 clpn190cyc + 0.00053681 clpn170cyc + 0.0013602 pe170cyc + 0.0030243 pe190cyc + 0.00079222 pg170cyc + 0.0015844 pg190cyc => 59.81 H+ + 59.81 Phosphate + 59.81 ADP + 0.69653 PPi  (cytoplasm)

Cyanoamino acid metabolism
1. hydrogen cyanide synthase, EC 1.4.99.5
   Glycine <=> 4 H+ + CO2 + HCN  (cytoplasm)
   Genes: PA14_36330 and PA14_36320 and PA14_36310